A KEGG organism pathway
Organism: Sphingobium fuliginis KK22 (Prokaryotes > Bacteria > Alphaproteobacteria > Sphingobium) (part 2 of 9)
Projected from a reference pathway through KEGG orthologs, so not all of it need apply to this organism.

Reaction sequence 6
6) New starting compound: 2-Oxobutanoate <=> (S)-2-Aceto-2-hydroxybutanoate. Pyruvate + 2-Oxobutanoate <=> (S)-2-Aceto-2-hydroxybutanoate + CO2 (R08648, EC 2.2.1.6). Catalysed by acetolactate synthase I/II/III large subunit: H5V43_04905, H5V43_17425, H5V43_19430, H5V43_19485; acetolactate synthase I/III small subunit: ilvN.
7) (S)-2-Aceto-2-hydroxybutanoate <=> (R)-3-Hydroxy-3-methyl-2-oxopentanoate (R05069, EC 1.1.1.86). Catalysed by ketol-acid reductoisomerase: ilvC.
8) (R)-3-Hydroxy-3-methyl-2-oxopentanoate => (R)-2,3-Dihydroxy-3-methylpentanoate. (R)-2,3-Dihydroxy-3-methylpentanoate + NADP+ <=> (R)-3-Hydroxy-3-methyl-2-oxopentanoate + NADPH + H+ (R05068, EC 1.1.1.86). Catalysed by ketol-acid reductoisomerase: ilvC.
9) (R)-2,3-Dihydroxy-3-methylpentanoate <=> (S)-3-Methyl-2-oxopentanoic acid. (R)-2,3-Dihydroxy-3-methylpentanoate <=> (S)-3-Methyl-2-oxopentanoic acid + H2O (R05070, EC 4.2.1.9). Catalysed by dihydroxy-acid dehydratase: ilvD.
10) (S)-3-Methyl-2-oxopentanoic acid <=> L-Isoleucine. L-Isoleucine + 2-Oxoglutarate <=> (S)-3-Methyl-2-oxopentanoic acid + L-Glutamate (R02199, EC 2.6.1.42). Catalysed by branched-chain amino acid aminotransferase: H5V43_14715.

Reaction sequence 7
1) Uroporphyrinogen III <=> Precorrin 2. 2 S-Adenosyl-L-methionine + Uroporphyrinogen III <=> 2 S-Adenosyl-L-homocysteine + Precorrin 2 (R03194, EC 2.1.1.107). Catalysed by uroporphyrin-III C-methyltransferase / precorrin-2 dehydrogenase / sirohydrochlorin ferrochelatase: H5V43_10430; uroporphyrin-III C-methyltransferase: cobA (H5V43_02885), cobA (H5V43_10360).
2) Precorrin 2 <=> Precorrin 3A. S-Adenosyl-L-methionine + Precorrin 2 <=> S-Adenosyl-L-homocysteine + Precorrin 3A + H+ (R03948, EC 2.1.1.130). Catalysed by precorrin-2/cobalt-factor-2 C20-methyltransferase: cobI (H5V43_18245).
3) Precorrin 3A <=> Precorrin 3B. Precorrin 3A + Oxygen + NADH + H+ <=> Precorrin 3B + NAD+ + H2O (R05217, EC 1.14.13.83). Catalysed by precorrin-3B synthase: H5V43_18255.
4) Precorrin 3B <=> Precorrin 4. S-Adenosyl-L-methionine + Precorrin 3B <=> S-Adenosyl-L-homocysteine + Precorrin 4 (R05180, EC 2.1.1.131). Catalysed by precorrin-3B C17-methyltransferase / cobalt-factor III methyltransferase: cobJ (H5V43_18240).
5) Precorrin 4 <=> Precorrin 5. S-Adenosyl-L-methionine + Precorrin 4 <=> S-Adenosyl-L-homocysteine + Precorrin 5 (R05181, EC 2.1.1.133). Catalysed by precorrin-4/cobalt-precorrin-4 C11-methyltransferase: cobM (H5V43_18220).
6) Precorrin 5 <=> Precorrin 6X. Precorrin 6X + Acetate + S-Adenosyl-L-homocysteine <=> Precorrin 5 + S-Adenosyl-L-methionine + H2O (R05219, EC 2.1.1.152). Catalysed by precorrin-6A synthase: H5V43_18210.
7) Precorrin 6X <=> Precorrin 6Y. Precorrin 6Y + NADP+ <=> Precorrin 6X + NADPH + H+ (R05150, EC 1.3.1.54). Catalysed by precorrin-6A/cobalt-precorrin-6A reductase: H5V43_18235.
8) Precorrin 6Y <=> Precorrin 8X. 2 S-Adenosyl-L-methionine + Precorrin 6Y <=> 2 S-Adenosyl-L-homocysteine + Precorrin 8X + CO2 (R05149, EC 2.1.1.132). Catalysed by precorrin-6B C5,15-methyltransferase / cobalt-precorrin-6B C5,C15-methyltransferase: cbiE (H5V43_18230).
9) Precorrin 8X <=> Hydrogenobyrinate (R05177, EC 5.4.99.61). Catalysed by precorrin-8X/cobalt-precorrin-8 methylmutase: H5V43_18250.
10) Hydrogenobyrinate <=> Hydrogenobyrinate a,c diamide. Hydrogenobyrinate + 2 L-Glutamine + 2 ATP + 2 H2O <=> Hydrogenobyrinate a,c diamide + 2 Orthophosphate + 2 L-Glutamate + 2 ADP (R05224, EC 6.3.5.9). Catalysed by cobyrinic acid a,c-diamide synthase: H5V43_18215.
11) Hydrogenobyrinate a,c diamide <=> Cob(II)yrinate a,c diamide. Hydrogenobyrinate a,c diamide + Cobalt ion + ATP + H2O <=> Cob(II)yrinate a,c diamide + Orthophosphate + ADP + H+ (R05227, EC 6.6.1.2). Catalysed by cobaltochelatase CobN: cobN (H5V43_18270); cobaltochelatase CobS: cobS (H5V43_13315); cobaltochelatase CobT: cobT (H5V43_13330).

Reaction sequence 8
1) 5-Phospho-alpha-D-ribose 1-diphosphate <=> 1-(5-Phospho-D-ribosyl)-ATP. 1-(5-Phospho-D-ribosyl)-ATP + Diphosphate <=> ATP + 5-Phospho-alpha-D-ribose 1-diphosphate (R01071, EC 2.4.2.17). Catalysed by ATP phosphoribosyltransferase: H5V43_12950; ATP phosphoribosyltransferase regulatory subunit: H5V43_12760.
2) 1-(5-Phospho-D-ribosyl)-ATP <=> Phosphoribosyl-AMP. 1-(5-Phospho-D-ribosyl)-ATP + H2O <=> Phosphoribosyl-AMP + Diphosphate (R04035, EC 3.6.1.31). Catalysed by phosphoribosyl-ATP pyrophosphohydrolase: H5V43_02585.
3) Phosphoribosyl-AMP <=> 5-(5-Phospho-D-ribosylaminoformimino)-1-(5-phosphoribosyl)-imidazole-4-carboxamide. Phosphoribosyl-AMP + H2O <=> 5-(5-Phospho-D-ribosylaminoformimino)-1-(5-phosphoribosyl)-imidazole-4-carboxamide (R04037, EC 3.5.4.19). Catalysed by phosphoribosyl-AMP cyclohydrolase: hisI (H5V43_05290).
4) 5-(5-Phospho-D-ribosylaminoformimino)-1-(5-phosphoribosyl)-imidazole-4-carboxamide <=> N-(5'-Phospho-D-1'-ribulosylformimino)-5-amino-1-(5''-phospho-D-ribosyl)-4-imidazolecarboxamide (R04640, EC 5.3.1.16). Catalysed by phosphoribosylformimino-5-aminoimidazole carboxamide ribotide isomerase: hisA (H5V43_02600).
5) N-(5'-Phospho-D-1'-ribulosylformimino)-5-amino-1-(5''-phospho-D-ribosyl)-4-imidazolecarboxamide <=> D-erythro-1-(Imidazol-4-yl)glycerol 3-phosphate. N-(5'-Phospho-D-1'-ribulosylformimino)-5-amino-1-(5''-phospho-D-ribosyl)-4-imidazolecarboxamide + L-Glutamine <=> D-erythro-1-(Imidazol-4-yl)glycerol 3-phosphate + 1-(5'-Phosphoribosyl)-5-amino-4-imidazolecarboxamide + L-Glutamate (R04558, EC 4.3.2.10). Catalysed by imidazole glycerol-phosphate synthase subunit HisF: hisF (H5V43_02595); imidazole glycerol-phosphate synthase subunit HisH: hisH (H5V43_02605).
6) D-erythro-1-(Imidazol-4-yl)glycerol 3-phosphate <=> 3-(Imidazol-4-yl)-2-oxopropyl phosphate. D-erythro-1-(Imidazol-4-yl)glycerol 3-phosphate <=> 3-(Imidazol-4-yl)-2-oxopropyl phosphate + H2O (R03457, EC 4.2.1.19). Catalysed by imidazoleglycerol-phosphate dehydratase: hisB (H5V43_02610).
7) 3-(Imidazol-4-yl)-2-oxopropyl phosphate <=> L-Histidinol phosphate. L-Histidinol phosphate + 2-Oxoglutarate <=> 3-(Imidazol-4-yl)-2-oxopropyl phosphate + L-Glutamate (R03243, EC 2.6.1.9). Catalysed by histidinol-phosphate aminotransferase: H5V43_09510, H5V43_09515, H5V43_13255.
8) L-Histidinol phosphate <=> L-Histidinol. L-Histidinol phosphate + H2O <=> L-Histidinol + Orthophosphate (R03013, EC 3.1.3.15). Catalysed by histidinol-phosphatase: hisN (H5V43_13180).
9) L-Histidinol <=> L-Histidinal. L-Histidinol + NAD+ <=> L-Histidinal + NADH + H+ (R03012, EC 1.1.1.23). Catalysed by histidinol dehydrogenase: hisD (H5V43_12955).
10) L-Histidinal <=> L-Histidine. L-Histidinal + H2O + NAD+ <=> L-Histidine + NADH + H+ (R01163, EC 1.1.1.23). Catalysed by histidinol dehydrogenase: hisD.

Reaction sequence 9
1) L-Aspartate <=> 4-Phospho-L-aspartate. ATP + L-Aspartate <=> ADP + 4-Phospho-L-aspartate (R00480, EC 2.7.2.4). Catalysed by aspartate kinase: H5V43_09570.
2) 4-Phospho-L-aspartate <=> L-Aspartate 4-semialdehyde. L-Aspartate 4-semialdehyde + Orthophosphate + NADP+ <=> 4-Phospho-L-aspartate + NADPH + H+ (R02291, EC 1.2.1.11). Catalysed by aspartate-semialdehyde dehydrogenase: H5V43_05780.
3) L-Aspartate 4-semialdehyde <=> (2S,4S)-4-Hydroxy-2,3,4,5-tetrahydrodipicolinate. L-Aspartate 4-semialdehyde + Pyruvate <=> (2S,4S)-4-Hydroxy-2,3,4,5-tetrahydrodipicolinate + H2O (R10147, EC 4.3.3.7). Catalysed by 4-hydroxy-tetrahydrodipicolinate synthase: H5V43_15105, H5V43_22605.
4) (2S,4S)-4-Hydroxy-2,3,4,5-tetrahydrodipicolinate <=> 2,3,4,5-Tetrahydrodipicolinate. 2,3,4,5-Tetrahydrodipicolinate + NAD+ + H2O <=> (2S,4S)-4-Hydroxy-2,3,4,5-tetrahydrodipicolinate + NADH + H+ (R04198, EC 1.17.1.8). Catalysed by 4-hydroxy-tetrahydrodipicolinate reductase: H5V43_06610. Alternatively: 2,3,4,5-Tetrahydrodipicolinate + NADP+ + H2O <=> (2S,4S)-4-Hydroxy-2,3,4,5-tetrahydrodipicolinate + NADPH + H+ (R04199, EC 1.17.1.8). Catalysed by 4-hydroxy-tetrahydrodipicolinate reductase: H5V43_06610.
5) 2,3,4,5-Tetrahydrodipicolinate <=> N-Succinyl-2-L-amino-6-oxoheptanedioate. Succinyl-CoA + 2,3,4,5-Tetrahydrodipicolinate + H2O <=> CoA + N-Succinyl-2-L-amino-6-oxoheptanedioate (R04365, EC 2.3.1.117). Catalysed by 2,3,4,5-tetrahydropyridine-2,6-dicarboxylate N-succinyltransferase: dapD (H5V43_12790).
6) N-Succinyl-2-L-amino-6-oxoheptanedioate <=> N-Succinyl-LL-2,6-diaminoheptanedioate. N-Succinyl-LL-2,6-diaminoheptanedioate + 2-Oxoglutarate <=> N-Succinyl-2-L-amino-6-oxoheptanedioate + L-Glutamate (R04475, EC 2.6.1.17). Catalysed by acetylornithine/N-succinyldiaminopimelate aminotransferase: H5V43_11570; N-succinyldiaminopimelate aminotransferase: H5V43_12495.
7) N-Succinyl-LL-2,6-diaminoheptanedioate <=> LL-2,6-Diaminoheptanedioate. N-Succinyl-LL-2,6-diaminoheptanedioate + H2O <=> Succinate + LL-2,6-Diaminoheptanedioate (R02734, EC 3.5.1.18). Catalysed by succinyl-diaminopimelate desuccinylase: dapE (H5V43_00035).
8) LL-2,6-Diaminoheptanedioate <=> meso-2,6-Diaminoheptanedioate (R02735, EC 5.1.1.7). Catalysed by diaminopimelate epimerase: H5V43_08920.
9) meso-2,6-Diaminoheptanedioate <=> L-Lysine. meso-2,6-Diaminoheptanedioate <=> L-Lysine + CO2 (R00451, EC 4.1.1.20). Catalysed by diaminopimelate decarboxylase: H5V43_02670, lysA (H5V43_10435).

Reaction sequence 10
1) Cob(II)yrinate a,c diamide <=> Adenosyl cobyrinate a,c diamide. 2 ATP + 2 Cob(II)yrinate a,c diamide + [Reduced NADPH---hemoprotein reductase] <=> 2 Triphosphate + 2 Adenosyl cobyrinate a,c diamide + [Oxidized NADPH---hemoprotein reductase] (R12184, EC 2.5.1.17). Catalysed by cob(I)alamin adenosyltransferase: H5V43_16175; cob(I)alamin adenosyltransferase: cobO (H5V43_18265).
2) Adenosyl cobyrinate a,c diamide <=> Adenosyl cobyrinate hexaamide. Adenosyl cobyrinate a,c diamide + 4 L-Glutamine + 4 ATP + 4 H2O <=> Adenosyl cobyrinate hexaamide + 4 L-Glutamate + 4 Orthophosphate + 4 ADP (R05225, EC 6.3.5.10). Catalysed by adenosylcobyric acid synthase: H5V43_06165.
3) Adenosyl cobyrinate hexaamide <=> Adenosyl cobinamide. ATP + Adenosyl cobyrinate hexaamide + (R)-1-Aminopropan-2-ol <=> ADP + Orthophosphate + Adenosyl cobinamide (R07302, EC 6.3.1.10). Catalysed by cobalamin biosynthesis protein CobC: H5V43_18150; adenosylcobinamide-phosphate synthase: cobD (H5V43_18155).
4) Adenosyl cobinamide <=> Adenosyl cobinamide phosphate. Adenosyl cobinamide + ATP <=> Adenosyl cobinamide phosphate + ADP (R05221, EC 2.7.1.156). Catalysed by adenosylcobinamide kinase / adenosylcobinamide-phosphate guanylyltransferase: cobU (H5V43_18160). Alternatively: Adenosyl cobinamide + GTP <=> Adenosyl cobinamide phosphate + GDP (R06558, EC 2.7.1.156). Catalysed by adenosylcobinamide kinase / adenosylcobinamide-phosphate guanylyltransferase: cobU.
Alternative to steps 3-4: Adenosyl cobyrinate hexaamide <=> Adenosyl cobinamide phosphate. Adenosyl cobyrinate hexaamide + D-1-Aminopropan-2-ol O-phosphate + ATP <=> Adenosyl cobinamide phosphate + ADP + Orthophosphate (R06529, EC 6.3.1.10). Catalysed by cobalamin biosynthesis protein CobC: H5V43_18150; adenosylcobinamide-phosphate synthase: cobD.
5) Adenosyl cobinamide phosphate <=> Adenosine-GDP-cobinamide. Adenosyl cobinamide phosphate + GTP <=> Adenosine-GDP-cobinamide + Diphosphate (R05222, EC 2.7.7.62). Catalysed by adenosylcobinamide kinase / adenosylcobinamide-phosphate guanylyltransferase: cobU.
6) New starting compound: Dimethylbenzimidazole <=> N1-(5-Phospho-alpha-D-ribosyl)-5,6-dimethylbenzimidazole. Nicotinate D-ribonucleotide + Dimethylbenzimidazole <=> Nicotinate + N1-(5-Phospho-alpha-D-ribosyl)-5,6-dimethylbenzimidazole + H+ (R04148, EC 2.4.2.21). Catalysed by nicotinate-nucleotide--dimethylbenzimidazole phosphoribosyltransferase: cobT (H5V43_18135).
7) N1-(5-Phospho-alpha-D-ribosyl)-5,6-dimethylbenzimidazole <=> alpha-Ribazole. N1-(5-Phospho-alpha-D-ribosyl)-5,6-dimethylbenzimidazole + H2O <=> alpha-Ribazole + Orthophosphate (R04594, EC 3.1.3.73). Catalysed by alpha-ribazole phosphatase: H5V43_18140; ribonuclease H / adenosylcobalamin/alpha-ribazole phosphatase: H5V43_08500.
8) Adenosine-GDP-cobinamide + alpha-Ribazole <=> Cobamide coenzyme. Cobamide coenzyme + GMP <=> Adenosine-GDP-cobinamide + alpha-Ribazole (R05223, EC 2.7.8.26). Catalysed by adenosylcobinamide-GDP ribazoletransferase: H5V43_18145.

Reaction sequence 11
1) ADP <=> dADP. dADP + Thioredoxin disulfide + H2O <=> Thioredoxin + ADP (R02017, EC 1.17.4.1). Catalysed by ribonucleoside-diphosphate reductase alpha chain: H5V43_12155; ribonucleoside-diphosphate reductase beta chain: H5V43_12145.
2) dADP <=> dATP. ATP + dADP <=> ADP + dATP (R01137, EC 2.7.4.6). Catalysed by nucleoside-diphosphate kinase: ndk (H5V43_01220).
3) New starting compound: GDP <=> dGDP. dGDP + Thioredoxin disulfide + H2O <=> GDP + Thioredoxin (R02019, EC 1.17.4.1). Catalysed by ribonucleoside-diphosphate reductase alpha chain: H5V43_12155; ribonucleoside-diphosphate reductase beta chain: H5V43_12145.
4) dGDP <=> dGTP. ATP + dGDP <=> ADP + dGTP (R01857, EC 2.7.4.6). Catalysed by nucleoside-diphosphate kinase: ndk.
5) New starting compound: CDP <=> dCDP. dCDP + Thioredoxin disulfide + H2O <=> Thioredoxin + CDP (R02024, EC 1.17.4.1). Catalysed by ribonucleoside-diphosphate reductase alpha chain: H5V43_12155; ribonucleoside-diphosphate reductase beta chain: H5V43_12145.
6) dCDP <=> dCTP. ATP + dCDP <=> ADP + dCTP (R02326, EC 2.7.4.6). Catalysed by nucleoside-diphosphate kinase: ndk.
7) New starting compound: UDP <=> dUDP. dUDP + Thioredoxin disulfide + H2O <=> Thioredoxin + UDP (R02018, EC 1.17.4.1). Catalysed by ribonucleoside-diphosphate reductase alpha chain: H5V43_12155; ribonucleoside-diphosphate reductase beta chain: H5V43_12145.
8) dUDP <=> dUTP. ATP + dUDP <=> ADP + dUTP (R02331, EC 2.7.4.6). Catalysed by nucleoside-diphosphate kinase: ndk.

Reaction sequence 12
1) Oxaloacetate <=> Phosphoenolpyruvate. ATP + Oxaloacetate <=> ADP + Phosphoenolpyruvate + CO2 (R00341, EC 4.1.1.49). Catalysed by phosphoenolpyruvate carboxykinase (ATP): H5V43_08815.
2) Phosphoenolpyruvate <=> 2-Phospho-D-glycerate. 2-Phospho-D-glycerate <=> Phosphoenolpyruvate + H2O (R00658, EC 4.2.1.11). Catalysed by enolase 1/2/3: eno (H5V43_04815).
3) 2-Phospho-D-glycerate <=> 3-Phospho-D-glycerate (R01518, EC 5.4.2.11). Catalysed by 2,3-bisphosphoglycerate-dependent phosphoglycerate mutase: gpmA (H5V43_07165).
4) 3-Phospho-D-glycerate <=> 3-Phospho-D-glyceroyl phosphate. ATP + 3-Phospho-D-glycerate <=> ADP + 3-Phospho-D-glyceroyl phosphate (R01512, EC 2.7.2.3). Catalysed by phosphoglycerate kinase: H5V43_07535.
5) 3-Phospho-D-glyceroyl phosphate <=> D-Glyceraldehyde 3-phosphate. D-Glyceraldehyde 3-phosphate + Orthophosphate + NAD+ <=> 3-Phospho-D-glyceroyl phosphate + NADH + H+ (R01061, EC 1.2.1.12). Catalysed by glyceraldehyde 3-phosphate dehydrogenase (phosphorylating): gap (H5V43_07540).
6) D-Glyceraldehyde 3-phosphate <=> Glycerone phosphate (R01015, EC 5.3.1.1). Catalysed by triosephosphate isomerase (TIM): H5V43_03045.
7) Glycerone phosphate + D-Glyceraldehyde 3-phosphate <=> D-Fructose 1,6-bisphosphate. D-Fructose 1,6-bisphosphate <=> Glycerone phosphate + D-Glyceraldehyde 3-phosphate (R01068, EC 4.1.2.13). Catalysed by fructose-bisphosphate aldolase, class I: H5V43_07530.
8) D-Fructose 1,6-bisphosphate <=> D-Fructose 6-phosphate. D-Fructose 1,6-bisphosphate + H2O <=> D-Fructose 6-phosphate + Orthophosphate (R00762, EC 3.1.3.11). Catalysed by fructose-1,6-bisphosphatase I: H5V43_08275; fructose-1,6-bisphosphatase II / sedoheptulose-1,7-bisphosphatase: glpX (H5V43_15835).

Reaction sequence 13
1) Phosphoenolpyruvate + D-Erythrose 4-phosphate <=> 2-Dehydro-3-deoxy-D-arabino-heptonate 7-phosphate. Phosphoenolpyruvate + D-Erythrose 4-phosphate + H2O <=> 2-Dehydro-3-deoxy-D-arabino-heptonate 7-phosphate + Orthophosphate (R01826, EC 2.5.1.54). Catalysed by 3-deoxy-7-phosphoheptulonate synthase: H5V43_15340.
2) 2-Dehydro-3-deoxy-D-arabino-heptonate 7-phosphate <=> 3-Dehydroquinate. 2-Dehydro-3-deoxy-D-arabino-heptonate 7-phosphate <=> 3-Dehydroquinate + Orthophosphate (R03083, EC 4.2.3.4). Catalysed by 3-dehydroquinate synthase: H5V43_02070.
3) 3-Dehydroquinate <=> 3-Dehydroshikimate. 3-Dehydroquinate <=> 3-Dehydroshikimate + H2O (R03084, EC 4.2.1.10). Catalysed by 3-dehydroquinate dehydratase II: aroQ (H5V43_15395).
4) 3-Dehydroshikimate <=> Shikimate. Shikimate + NADP+ <=> 3-Dehydroshikimate + NADPH + H+ (R02413, EC 1.1.1.25). Catalysed by shikimate dehydrogenase: H5V43_08270, H5V43_13760.
5) Shikimate <=> Shikimate 3-phosphate. ATP + Shikimate <=> ADP + Shikimate 3-phosphate (R02412, EC 2.7.1.71). Catalysed by shikimate kinase: H5V43_02075.
6) Shikimate 3-phosphate <=> 5-O-(1-Carboxyvinyl)-3-phosphoshikimate. Phosphoenolpyruvate + Shikimate 3-phosphate <=> Orthophosphate + 5-O-(1-Carboxyvinyl)-3-phosphoshikimate (R03460, EC 2.5.1.19). Catalysed by 3-phosphoshikimate 1-carboxyvinyltransferase: aroA (H5V43_05360).
7) 5-O-(1-Carboxyvinyl)-3-phosphoshikimate <=> Chorismate. 5-O-(1-Carboxyvinyl)-3-phosphoshikimate <=> Chorismate + Orthophosphate (R01714, EC 4.2.3.5). Catalysed by chorismate synthase: aroC (H5V43_12715).

Reaction sequence 14 (genes listed for only part of it)
1) Acetyl-CoA + Oxaloacetate <=> Citrate. Reaction R00351 (H5V43_02300), as in step 1 of reaction sequence 4.
2) Citrate <=> cis-Aconitate. Reaction R01325 (acnA), as in step 2 of reaction sequence 4.
3) cis-Aconitate <=> Isocitrate. Reaction R01900 (acnA), as in step 2 of reaction sequence 4.
4) Isocitrate <=> Glyoxylate. Isocitrate <=> Succinate + Glyoxylate (R00479, EC 4.1.3.1). Catalysed by isocitrate/methylisocitrate lyase: H5V43_10235.
5) Acetyl-CoA + Glyoxylate <=> (S)-Malate. (S)-Malate + CoA <=> Acetyl-CoA + H2O + Glyoxylate (R00472, EC 2.3.3.9). Catalysed by malate synthase: H5V43_05320. Alternatively: L-Malyl-CoA <=> Acetyl-CoA + Glyoxylate (R00473). No gene is listed for this reaction. Then: L-Malyl-CoA + H2O <=> (S)-Malate + CoA (R10612, EC 3.1.2.30). Catalysed by (3S)-malyl-CoA thioesterase: H5V43_09595.
6) (S)-Malate <=> Oxaloacetate. Reaction R00342 (mdh), as in step 10 of reaction sequence 4.

Reaction sequence 15
1) D-Fructose 6-phosphate <=> D-Glucosamine 6-phosphate. L-Glutamine + D-Fructose 6-phosphate <=> L-Glutamate + D-Glucosamine 6-phosphate (R00768, EC 2.6.1.16). Catalysed by glutamine---fructose-6-phosphate transaminase (isomerizing): glmS (H5V43_01970).
2) D-Glucosamine 6-phosphate <=> alpha-D-Glucosamine 1-phosphate. alpha-D-Glucosamine 1-phosphate <=> D-Glucosamine 6-phosphate (R02060, EC 5.4.2.10). Catalysed by phosphoglucosamine mutase: H5V43_00345.
3) alpha-D-Glucosamine 1-phosphate <=> N-Acetyl-alpha-D-glucosamine 1-phosphate. Acetyl-CoA + alpha-D-Glucosamine 1-phosphate <=> CoA + N-Acetyl-alpha-D-glucosamine 1-phosphate (R05332, EC 2.3.1.157). Catalysed by bifunctional UDP-N-acetylglucosamine pyrophosphorylase / glucosamine-1-phosphate N-acetyltransferase: glmU (H5V43_01960).
4) N-Acetyl-alpha-D-glucosamine 1-phosphate <=> UDP-N-acetyl-alpha-D-glucosamine. UTP + N-Acetyl-alpha-D-glucosamine 1-phosphate <=> Diphosphate + UDP-N-acetyl-alpha-D-glucosamine (R00416, EC 2.7.7.23). Catalysed by bifunctional UDP-N-acetylglucosamine pyrophosphorylase / glucosamine-1-phosphate N-acetyltransferase: glmU.
5) UDP-N-acetyl-alpha-D-glucosamine <=> UDP-N-acetyl-3-(1-carboxyvinyl)-D-glucosamine. Phosphoenolpyruvate + UDP-N-acetyl-alpha-D-glucosamine <=> UDP-N-acetyl-3-(1-carboxyvinyl)-D-glucosamine + Orthophosphate (R00660, EC 2.5.1.7). Catalysed by UDP-N-acetylglucosamine 1-carboxyvinyltransferase: murA (H5V43_16200).
6) UDP-N-acetyl-3-(1-carboxyvinyl)-D-glucosamine <=> UDP-N-acetylmuramate. UDP-N-acetylmuramate + NAD+ <=> UDP-N-acetyl-3-(1-carboxyvinyl)-D-glucosamine + NADH + H+ (R03191, EC 1.3.1.98). Catalysed by UDP-N-acetylmuramate dehydrogenase: murB (H5V43_10035). Alternatively: UDP-N-acetylmuramate + NADP+ <=> UDP-N-acetyl-3-(1-carboxyvinyl)-D-glucosamine + NADPH + H+ (R03192, EC 1.3.1.98). Catalysed by UDP-N-acetylmuramate dehydrogenase: murB.

Reaction sequence 16
1) Chorismate <=> Anthranilate. Chorismate + Ammonia <=> Anthranilate + Pyruvate + H2O (R00985, EC 4.1.3.27). Catalysed by anthranilate synthase component I: trpE (H5V43_03035); anthranilate synthase component II: H5V43_02345. Alternatively: Chorismate + L-Glutamine <=> Anthranilate + Pyruvate + L-Glutamate (R00986, EC 4.1.3.27). Catalysed by anthranilate synthase component I: trpE; anthranilate synthase component II: H5V43_02345.
2) Anthranilate <=> N-(5-Phospho-D-ribosyl)anthranilate. N-(5-Phospho-D-ribosyl)anthranilate + Diphosphate <=> Anthranilate + 5-Phospho-alpha-D-ribose 1-diphosphate (R01073, EC 2.4.2.18). Catalysed by anthranilate phosphoribosyltransferase: trpD (H5V43_02340).
3) N-(5-Phospho-D-ribosyl)anthranilate <=> 1-(2-Carboxyphenylamino)-1-deoxy-D-ribulose 5-phosphate (R03509, EC 5.3.1.24). Catalysed by phosphoribosylanthranilate isomerase: H5V43_05440.
4) 1-(2-Carboxyphenylamino)-1-deoxy-D-ribulose 5-phosphate <=> Indoleglycerol phosphate. 1-(2-Carboxyphenylamino)-1-deoxy-D-ribulose 5-phosphate <=> Indoleglycerol phosphate + CO2 + H2O (R03508, EC 4.1.1.48). Catalysed by indole-3-glycerol phosphate synthase: trpC (H5V43_02335).
5) Indoleglycerol phosphate <=> L-Tryptophan. L-Serine + Indoleglycerol phosphate <=> L-Tryptophan + D-Glyceraldehyde 3-phosphate + H2O (R02722, EC 4.2.1.20). Catalysed by tryptophan synthase alpha chain: H5V43_05430; tryptophan synthase beta chain: trpB (H5V43_05435).

Reaction sequence 17
1) L-Aspartate <=> Iminoaspartate. L-Aspartate + Oxygen <=> Iminoaspartate + Hydrogen peroxide (R00481, EC 1.4.3.16). Catalysed by L-aspartate oxidase: nadB (H5V43_10655).
2) Iminoaspartate <=> Quinolinate. Quinolinate + 2 H2O + Orthophosphate <=> Iminoaspartate + Glycerone phosphate (R04292, EC 2.5.1.72). Catalysed by quinolinate synthase: nadA (H5V43_10285).
3) Quinolinate <=> Nicotinate D-ribonucleotide. Nicotinate D-ribonucleotide + Diphosphate + CO2 <=> Quinolinate + 5-Phospho-alpha-D-ribose 1-diphosphate (R03348, EC 2.4.2.19). Catalysed by nicotinate-nucleotide pyrophosphorylase (carboxylating): nadC (H5V43_10275).
4) Nicotinate D-ribonucleotide <=> Deamino-NAD+. ATP + Nicotinate D-ribonucleotide <=> Diphosphate + Deamino-NAD+ (R03005, EC 2.7.7.18). Catalysed by nicotinate-nucleotide adenylyltransferase: H5V43_12505.
5) Deamino-NAD+ <=> NAD+. ATP + Deamino-NAD+ + Ammonia <=> AMP + Diphosphate + NAD+ (R00189, EC 6.3.1.5). Catalysed by NAD+ synthase: H5V43_13160. Alternatively: ATP + Deamino-NAD+ + L-Glutamine + H2O <=> AMP + Diphosphate + NAD+ + L-Glutamate (R00257, EC 6.3.5.1). Catalysed by NAD+ synthase (glutamine-hydrolysing): H5V43_08570.

Reaction sequence 18
1) L-Aspartate <=> 4-Phospho-L-aspartate. Reaction R00480 (H5V43_09570), as in step 1 of reaction sequence 9.
2) 4-Phospho-L-aspartate <=> L-Aspartate 4-semialdehyde. Reaction R02291 (H5V43_05780), as in step 2 of reaction sequence 9.
3) L-Aspartate 4-semialdehyde <=> L-Homoserine. L-Homoserine + NAD+ <=> L-Aspartate 4-semialdehyde + NADH + H+ (R01773, EC 1.1.1.3). Catalysed by homoserine dehydrogenase: H5V43_15845. Alternatively: L-Homoserine + NADP+ <=> L-Aspartate 4-semialdehyde + NADPH + H+ (R01775, EC 1.1.1.3). Catalysed by homoserine dehydrogenase: H5V43_15845.
4) L-Homoserine <=> O-Phospho-L-homoserine. ATP + L-Homoserine <=> ADP + O-Phospho-L-homoserine (R01771, EC 2.7.1.39). Catalysed by homoserine kinase type II: thrB (H5V43_10175).
5) O-Phospho-L-homoserine <=> L-Threonine. O-Phospho-L-homoserine + H2O <=> L-Threonine + Orthophosphate (R01466, EC 4.2.3.1). Catalysed by threonine synthase: H5V43_15610.

Reaction sequence 19 (genes listed for only part of it)
1) Geranylgeranyl diphosphate <=> Prephytoene diphosphate. 2 Geranylgeranyl diphosphate <=> Diphosphate + Prephytoene diphosphate (R02065, EC 2.5.1.32). Catalysed by 15-cis-phytoene synthase: H5V43_12645.
2) Prephytoene diphosphate <=> 15-cis-Phytoene. Prephytoene diphosphate <=> Diphosphate + 15-cis-Phytoene (R04218, EC 2.5.1.32). Catalysed by 15-cis-phytoene synthase: H5V43_12645.
3) 15-cis-Phytoene <=> 15,9'-dicis-Phytofluene. Reaction R09653. No gene is listed for this step.
4) 15,9'-dicis-Phytofluene <=> 9,15,9'-tricis-zeta-Carotene. Reaction R09654. No gene is listed for this step.
5) 9,15,9'-tricis-zeta-Carotene <=> 9,9'-dicis-zeta-Carotene. Reaction R09655. No gene is listed for this step.
6) 9,9'-dicis-zeta-Carotene <=> 7,9,9'-tricis-Neurosporene. Reaction R09656. No gene is listed for this step.
7) 7,9,9'-tricis-Neurosporene <=> 7,9,7',9'-tetracis-Lycopene. Reaction R09658. No gene is listed for this step.
8) 7,9,7',9'-tetracis-Lycopene <=> Lycopene. Reaction R07512. No gene is listed for this step.
9) From the product of step 2: 15-cis-Phytoene <=> all-trans-Phytofluene. 15-cis-Phytoene + Acceptor <=> all-trans-Phytofluene + Reduced acceptor (R09692, EC 1.3.99.28, 1.3.99.29, 1.3.99.31). Catalysed by phytoene desaturase: H5V43_12655.
10) all-trans-Phytofluene <=> all-trans-zeta-Carotene. all-trans-Phytofluene + Acceptor <=> all-trans-zeta-Carotene + Reduced acceptor (R04787, EC 1.3.99.28, 1.3.99.29, 1.3.99.31). Catalysed by phytoene desaturase: H5V43_12655.
11) all-trans-zeta-Carotene <=> all-trans-Neurosporene. all-trans-zeta-Carotene + Reduced acceptor + Oxygen <=> all-trans-Neurosporene + 2 H2O + Acceptor (R04798, EC 1.3.99.26, 1.3.99.28, 1.3.99.31). Catalysed by phytoene desaturase: H5V43_12655.
12) all-trans-Neurosporene <=> Lycopene. all-trans-Neurosporene + Reduced acceptor + Oxygen <=> Lycopene + Acceptor + 2 H2O (R04800, EC 1.3.99.26, 1.3.99.31). Catalysed by phytoene desaturase: H5V43_12655.

Reaction sequence 20
1) D-Glucose 1-phosphate <=> ADP-glucose. ATP + D-Glucose 1-phosphate <=> Diphosphate + ADP-glucose (R00948, EC 2.7.7.27). Catalysed by glucose-1-phosphate adenylyltransferase: glgC (H5V43_05020).
2) ADP-glucose <=> Amylose. ADP-glucose + Amylose <=> ADP + Amylose (R02421, EC 2.4.1.21). Catalysed by starch synthase: glgA (H5V43_05025).
3) Amylose <=> Starch (R02110, EC 2.4.1.18). Catalysed by 1,4-alpha-glucan branching enzyme: glgB (H5V43_05015).
4) Starch <=> Maltodextrin. Starch + n H2O <=> (n+1) Maltodextrin (R11261, EC 3.2.1.68). Catalysed by isoamylase: glgX (H5V43_18415).
5) Maltodextrin <=> 1-alpha-D-[(1->4)-alpha-D-Glucosyl](n-1)-alpha-D-glucopyranoside (R01824, EC 5.4.99.15). Catalysed by (1->4)-alpha-D-glucan 1-alpha-D-glucosylmutase: treY (H5V43_18400).
6) 1-alpha-D-[(1->4)-alpha-D-Glucosyl](n-1)-alpha-D-glucopyranoside <=> alpha,alpha-Trehalose. 1-alpha-D-[(1->4)-alpha-D-Glucosyl](n-1)-alpha-D-glucopyranoside + H2O <=> alpha,alpha-Trehalose + Maltodextrin (R11256, EC 3.2.1.141). Catalysed by maltooligosyltrehalose trehalohydrolase: treZ (H5V43_18410).

Reaction sequence 21
1) UDP <=> dUDP. Reaction R02018 (H5V43_12155, H5V43_12145), as in step 7 of reaction sequence 11.
2) dUDP <=> dUTP. Reaction R02331 (ndk), as in step 8 of reaction sequence 11.
3) dUTP <=> dUMP. dUTP + H2O <=> dUMP + Diphosphate (R02100, EC 3.6.1.23). Catalysed by dUTP diphosphatase: dut (H5V43_10710).
4) dUMP <=> dTMP. dUMP + 5,10-Methylenetetrahydrofolate <=> Dihydrofolate + dTMP (R02101, EC 2.1.1.45). Catalysed by thymidylate synthase: thyA (H5V43_07635).
5) dTMP <=> dTDP. ATP + dTMP <=> ADP + dTDP (R02094, EC 2.7.4.9). Catalysed by dTMP kinase: tmk (H5V43_05630).
6) dTDP <=> dTTP. ATP + dTDP <=> ADP + dTTP (R02093, EC 2.7.4.6). Catalysed by nucleoside-diphosphate kinase: ndk.

Reaction sequence 22 (genes listed for only part of it)
1) AMP <=> IMP. Reaction R00181. No gene is listed for this step.
2) IMP <=> Inosine. IMP + H2O <=> Inosine + Orthophosphate (R01126, EC 3.1.3.5). Catalysed by 5'/3'-nucleotidase: surE (H5V43_07785).
3) From the substrate of step 1: AMP <=> Adenosine. AMP + H2O <=> Adenosine + Orthophosphate (R00183, EC 3.1.3.5). Catalysed by 5'/3'-nucleotidase: surE.
4) Adenosine <=> Inosine. Adenosine + H2O <=> Inosine + Ammonia (R01560, EC 3.5.4.4). Catalysed by purine-nucleoside/S-methyl-5'-thioadenosine phosphorylase / adenosine deaminase: pgeF (H5V43_13410).
5) Inosine <=> Hypoxanthine. Inosine + Orthophosphate <=> Hypoxanthine + alpha-D-Ribose 1-phosphate (R01863, EC 2.4.2.1). Catalysed by purine-nucleoside/S-methyl-5'-thioadenosine phosphorylase / adenosine deaminase: pgeF.
6) Hypoxanthine <=> Xanthine. Hypoxanthine + NAD+ + H2O <=> Xanthine + NADH + H+ (R01768, EC 1.17.1.4). Catalysed by xanthine dehydrogenase YagR molybdenum-binding subunit: H5V43_14815, H5V43_18625; xanthine dehydrogenase YagS FAD-binding subunit: H5V43_14820, H5V43_18630; xanthine dehydrogenase YagT iron-sulfur-binding subunit: paoA (H5V43_14825), H5V43_18635.
7) Xanthine <=> Urate. Xanthine + NAD+ + H2O <=> Urate + NADH + H+ (R02103, EC 1.17.1.4). Catalysed by xanthine dehydrogenase YagR molybdenum-binding subunit: H5V43_14815, H5V43_18625; xanthine dehydrogenase YagS FAD-binding subunit: H5V43_14820, H5V43_18630; xanthine dehydrogenase YagT iron-sulfur-binding subunit: paoA, H5V43_18635.

Reaction sequence 23
1) L-Glutamate <=> N-Acetyl-L-glutamate. Acetyl-CoA + L-Glutamate <=> CoA + N-Acetyl-L-glutamate (R00259, EC 2.3.1.1). Catalysed by glutamate N-acetyltransferase / amino-acid N-acetyltransferase: argJ (H5V43_05590).
2) N-Acetyl-L-glutamate <=> N-Acetyl-L-glutamate 5-phosphate. ATP + N-Acetyl-L-glutamate <=> ADP + N-Acetyl-L-glutamate 5-phosphate (R02649, EC 2.7.2.8). Catalysed by acetylglutamate kinase: argB (H5V43_15650).
3) N-Acetyl-L-glutamate 5-phosphate <=> N-Acetyl-L-glutamate 5-semialdehyde. N-Acetyl-L-glutamate 5-semialdehyde + Orthophosphate + NADP+ <=> N-Acetyl-L-glutamate 5-phosphate + NADPH + H+ (R03443, EC 1.2.1.38). Catalysed by N-acetyl-gamma-glutamyl-phosphate reductase: argC (H5V43_07825).
4) N-Acetyl-L-glutamate 5-semialdehyde <=> N-Acetylornithine. N-Acetylornithine + 2-Oxoglutarate <=> N-Acetyl-L-glutamate 5-semialdehyde + L-Glutamate (R02283, EC 2.6.1.11). Catalysed by acetylornithine/N-succinyldiaminopimelate aminotransferase: H5V43_11570.
5) N-Acetylornithine <=> L-Ornithine. N-Acetylornithine + L-Glutamate <=> L-Ornithine + N-Acetyl-L-glutamate (R02282, EC 2.3.1.35). Catalysed by glutamate N-acetyltransferase / amino-acid N-acetyltransferase: argJ.

This pathway is Metabolic pathways - Sphingobium fuliginis KK22.
KEGG pathway sbar01100
